One subsystem of 1515746.3 (emmamglass/ProbioticsAndWomensHealth), a genome-scale metabolic model of Shewanella mangrovi: 13 reactions and 14 genes.
The model file names no subsystems; reactions are grouped by the subsystem or pathway that their identifiers have in BiGG, VMH, KEGG or MetaCyc, so a group may be only a fragment of its pathway.
The model names genes by KEGG entries, such as ful:C4N20_05185. These are probably homologs, not this organism's own genes.

1. D-Altronate Hydro-Lyase (2-Dehydro-3-Deoxy-D-Gluconate-Forming), EC 4.2.1.7
   D-Altronate => 2-keto-3-deoxygluconate + H2O  (cytosol)
   Genes: ful:C4N20_05185 or ful:C4N20_05190 or cate:C2869_05190

2. 2-Dehydro-3-deoxy-D-gluconate:NAD+ 5-oxidoreductase, EC 1.1.1.125, 1.1.1.127
   NAD + 2-keto-3-deoxygluconate <=> 2,5-Diketo-3-deoxy-D-gluconate + NADH + H+  (cytosol)
   Genes: cman:A9D14_14745 or plw:D5F53_04925

3. D-xylose:NAD+ 1-oxidoreductase, EC 1.1.1.121
   beta-D-Xylose + NAD <=> D-Xylonolactone + NADH + H+  (cytosol)
   Genes: lal:AT746_16745

4. D-Xylonolactone lactonohydrolase, EC 3.1.1.68
   H2O + D-Xylonolactone <=> D-Xylonate + H+  (cytosol)
   Genes: lal:AT746_16735

5. L-Arabinose aldose-ketose-isomerase, EC 5.3.1.4
   alpha-L-Arabinose <=> L-Ribulose  (cytosol)
   Genes: alr:DS731_20465

6. ATP:L-ribulose 5-phosphotransferase, EC 2.7.1.16
   ATP + L-Ribulose <=> L-ribulose-5-phosphate + ADP + H+  (cytosol)
   Genes: apel:CA267_010830

7. L-ribulose-5-phosphate 4-epimerase, EC 5.1.3.4
   L-ribulose-5-phosphate <=> D-Xylulose5-phosphate  (cytosol)
   Genes: lal:AT746_16895

8. ATP:D-ribulose 5-phosphotransferase, EC 2.7.1.16
   alpha-D-Ribulose + ATP <=> ADP + H+ + D-Ribulose5-phosphate  (cytosol)
   Genes: apel:CA267_010830

9. D-glucuronate aldose-ketose-isomerase, EC 5.3.1.12
   beta-D-Glucuronic acid <=> D-Fructuronate  (cytosol)
   Genes: pdj:D0907_19715

10. D-Galacturonate aldose-ketose-isomerase, EC 5.3.1.12
   galacturonate <=> D-Tagaturonate  (cytosol)
   Genes: pdj:D0907_19715

11. D-Altronate:NAD+ 3-oxidoreductase, EC 1.1.1.58
   NAD + D-Altronate <=> NADH + H+ + D-Tagaturonate  (cytosol)
   Genes: pdj:D0907_19660

12. GALU, EC 2.7.7.9
   UTP + Glucose-1-phosphate <=> PPi + UDP-glucose  (cytosol)
   Genes: salg:BS332_21520

13. 2,5-dioxopentanoate:NADP+ 5-oxidoreductase, EC 1.2.1.26, 1.2.1.3
   2,5-Dioxopentanoate + H2O + NADP <=> NADPH + 2-Oxoglutarate + 2 H+  (cytosol)
   Genes: sld:T261_0279

Genes: ful:C4N20_05185, ful:C4N20_05190, cate:C2869_05190, lal:AT746_16745, cman:A9D14_14745, plw:D5F53_04925, alr:DS731_20465, lal:AT746_16735, apel:CA267_010830, pdj:D0907_19715, lal:AT746_16895, salg:BS332_21520, pdj:D0907_19660, sld:T261_0279

Subsystem: Pentose and glucuronate interconversions